Path2Models BMID000000142269: D-Glutamine and D-glutamate metabolism
Organism: Serratia marcescens WW4
7 reactions and 9 genes.
The model assigns no subsystems; reactions are grouped by the KEGG pathway of their KEGG reaction, so a group may be only a fragment of its pathway. Arrows are two-way because the pipeline did not curate directions.

- H2O + L-glutamine zwitterion <-> NH4(+) + L-glutamate in the intracellular. L-Glutamine amidohydrolase (EC 1.4.1.13, 1.4.7.1, 3.5.1.2, 3.5.1.38, 4.3.3.6, 6.3.5.4, 6.3.5.5), encoded by SMWW4_v1c41420 or SMWW4_v1c47980.
- H2O + NAD(+) + L-glutamate <-> H(+) + NADH(2-) + NH4(+) + 2-oxoglutarate in the intracellular. L-glutamate:NAD+ oxidoreductase (deaminating) (EC 1.4.1.2, 1.4.1.3, 1.4.1.4), encoded by SMWW4_v1c24680 or SMWW4_v1c46510 or SMWW4_v1c43060 or SMWW4_v1c43070.
- H2O + NADP(+) + L-glutamate <-> H(+) + NH4(+) + 2-oxoglutarate + NADPH in the intracellular. L-Glutamate:NADP+ oxidoreductase (deaminating) (EC 1.4.1.13, 1.4.1.2, 1.4.1.3, 1.4.1.4), encoded by SMWW4_v1c24680 or SMWW4_v1c46510 or SMWW4_v1c43060 or SMWW4_v1c43070.
- NH4(+) + D-glutamate <-> D-glutamine + H2O in the intracellular. D-Glutamine amidohydrolase (EC 3.5.1.2, 3.5.1.35, 3.5.1.38), encoded by SMWW4_v1c41420.
- L-glutamate <-> D-glutamate in the intracellular. glutamate racemase (EC 5.1.1.3), encoded by SMWW4_v1c46990.
- H(+) + ADP + phosphate + UDP-N-acetylmuramoyl-L-alanyl-D-glutamate(4-) <-> UDP-N-acetylmuramoyl-L-alaninate(3-) + ATP + D-glutamate in the intracellular. UDP-N-acetylmuramoyl-L-alanine:D-glutamate ligase(ADP-forming) (EC 6.3.2.9), encoded by SMWW4_v1c07450.
- H(+) + UDP-N-acetylmuramoyl-L-alaninate(3-) + ADP + phosphate <-> ATP + L-alanine zwitterion + UDP-N-acetyl-alpha-D-muramate in the intracellular. UDP-N-acetylmuramate:L-alanine ligase (ADP-forming) (EC 6.3.2.8), encoded by SMWW4_v1c07480.